One subsystem of filtered-Reactions.tbl (DriesClose/Validation-PaRMMoSaHN), a genome-scale metabolic model of an organism or community that the file does not name: 7 reactions and 3 genes.

1. L-Aspartate:2-oxoglutarate aminotransferase, EC 2.6.1.1
   2-Oxoglutarate + L-Aspartate <-> L-Glutamate + Oxaloacetate  (cytosol)
   Genes: EABAIN_00200 or EABAIN_00975 or EABAIN_10010

2. L-Phenylalanine:2-oxoglutarate aminotransferase, EC 2.6.1.1, 2.6.1.57, 2.6.1.27
   2-Oxoglutarate + L-Phenylalanine <-> L-Glutamate + Phenylpyruvate  (cytosol)
   Genes: EABAIN_00200 or EABAIN_00975 or EABAIN_10010

3. L-Tyrosine:2-oxoglutarate aminotransferase, EC 2.6.1.1
   2-Oxoglutarate + L-Tyrosine <-> L-Glutamate + p-hydroxyphenylpyruvate  (cytosol)
   Genes: EABAIN_00200 or EABAIN_00975 or EABAIN_10010

4. L-Cysteine:2-oxoglutarate aminotransferase, EC 2.6.1.1
   2-Oxoglutarate + L-Cysteine <-> L-Glutamate + Mercaptopyruvate  (cytosol)
   Genes: EABAIN_00200 or EABAIN_00975 or EABAIN_10010

5. L-Cysteate:2-oxoglutarate aminotransferase, EC 2.6.1.1
   2-Oxoglutarate + L-Cysteate <-> L-Glutamate + 3-Sulfopyruvate  (cytosol)
   Genes: EABAIN_00200 or EABAIN_00975 or EABAIN_10010

6. 3-Sulfino-L-alanine:2-oxoglutarate aminotransferase, EC 2.6.1.1
   2-Oxoglutarate + 3-Sulfinoalanine <-> L-Glutamate + 3-Sulfinopyruvate  (cytosol)
   Genes: EABAIN_00200 or EABAIN_00975 or EABAIN_10010

7. L-erythro-4-Hydroxyglutamate:2-oxoglutarate aminotransferase, EC 2.6.1.1
   2-Oxoglutarate + (2S,4R)-2-amino-4-hydroxypentanedioate <-> L-Glutamate + (2R)-2-hydroxy-4-oxopentanedioate  (cytosol)
   Genes: EABAIN_00200 or EABAIN_00975 or EABAIN_10010

Genes: EABAIN_00200, EABAIN_00975, EABAIN_10010

Subsystem: L-aspartate degradation I